I48 (AGStecher/OMM12-Resource): aliphatic glucosinolate biosynthesis, side chain elongation cycle
Organism: Bacteroides caecimuris
3 reactions and 1 gene.

1. (2R,3S)-3-methylmalate:NAD+ oxidoreductase (rxn00735_c0), EC 1.1.1.85
   NAD + D-erythro-3-Methylmalate => CO2 + NADH + 2-Oxobutyrate  (cytosol)
   Genes: QQR16747_1

2. 3-Isopropylmalate:NAD+ oxidoreductase (rxn03062_c0), EC 1.1.1.85
   NAD + 3-Isopropylmalate <=> H+ + NADH + 2-isopropyl-3-oxosuccinate  (cytosol)
   Genes: QQR16747_1

3. 3-isopropylmalate dehydrogenase (rxn11245_c0), EC 1.1.1.85
   NAD + 3-Isopropylmalate => CO2 + NADH + 4MOP  (cytosol)
   Genes: QQR16747_1